One subsystem of Serinicoccus-marinus (paromita98/RECONSTRUCTION-OF-GENOME-SCALE-METABOLIC-MODEL), a genome-scale metabolic model of Serinicoccus marinus: 9 reactions.

- CTP + Phosphocholine ⇌ PPi + CDPcholine in the cytosol. CTP:choline-phosphate cytidylyltransferase (EC 2.7.7.15), no gene assigned.
- CDPcholine + 1,2-Diacyl-sn-glycerol → H+ + CMP + Lecithin in the cytosol. CDP-choline:1,2-diacyl-sn-glycerol cholinephosphotransferase (EC 2.7.8.2, 2.7.8.16), no gene assigned.
- CDPcholine + 1-Alkyl-2-acetyl-sn-glycerol ⇌ H+ + CMP + 2-Acetyl-1-alkyl-sn-glycero-3-phosphocholine in the cytosol. CDP-choline:1-alkyl-2-acetylglycerol cholinephosphotransferase (EC 2.7.8.2, 2.7.8.16), no gene assigned.
- CDPcholine + 1-Alkyl-2-acylglycerol ⇌ H+ + CMP + 1-Radyl-2-acyl-sn-glycero-3-phosphocholine in the cytosol. rxn07266 (EC 2.7.8.2, 2.7.8.16), no gene assigned.
- CTP + 2-Trimethylaminoethylphosphonate ⇌ PPi + CMP-2-trimethylaminoethylphosphonate in the cytosol. CTP:choline-phosphate cytidylyltransferase (EC 2.7.7.15), no gene assigned.
- CMP-2-trimethylaminoethylphosphonate + 1,2-Diacyl-sn-glycerol ⇌ H+ + CMP + Diacylglyceryl-2-trimethylaminoethylphosphonate in the cytosol. CMP-N-trimethyl-2-aminoethylphosphonate:1,2-diacylglycerol cholinephosphotransferase (EC 2.7.8.2, 2.7.8.16), no gene assigned.
- S-Adenosyl-L-methionine + Phosphoethanolamine ⇌ H+ + S-Adenosyl-homocysteine + N-Methylethanolamine phosphate in the cytosol. S-Adenosyl-L-methionine:ethanolamine-phosphate N-methyltransferase (EC 2.1.1.103), no gene assigned.
- H+ + Phosphocholine + S-Adenosyl-homocysteine → S-Adenosyl-L-methionine + Phosphodimethylethanolamine in the cytosol. S-Adenosyl-L-methionine:phosphodimethylethanolamine N-methyltransferase (EC 2.1.1.103), no gene assigned.
- S-Adenosyl-L-methionine + N-Methylethanolamine phosphate → H+ + S-Adenosyl-homocysteine + Phosphodimethylethanolamine in the cytosol. S-Adenosyl-L-methionine:methylethanolamine phosphate N-methyltransferase (EC 2.1.1.103), no gene assigned.

Subsystem: phosphatidylcholine biosynthesis II